Path2Models BMID000000141060: Sesquiterpenoid and triterpenoid biosynthesis
Organism: Burkholderia pseudomallei (strain 668)
10 reactions and 6 genes.
The model assigns no subsystems; reactions are grouped by the KEGG pathway of their KEGG reaction, so a group may be only a fragment of its pathway. Arrows are two-way because the pipeline did not curate directions.

- 2 Farnesyl diphosphate ⇌ diphosphate(3-) + presqualene diphosphate in the intracellular. farnesyl-diphosphate:farnesyl-diphosphate farnesyltransferase (EC 2.5.1.-, 2.5.1.103, 2.5.1.21, 2.5.1.96), encoded by BURPS668_A0418 or MetaCyc_GJ9C_4408_MONOMER or MetaCyc_GJ9C_7180_MONOMER. KEGG R00702.
- H(+) + presqualene diphosphate + NADPH ⇌ diphosphate(3-) + squalene + NADP(+) in the intracellular. presqualene-diphosphate diphosphate-lyase (reducing, squalene-forming) (EC 1.3.1.-, 1.3.1.96, 2.5.1.21), encoded by BURPS668_A0418 or MetaCyc_GJ9C_4408_MONOMER or MetaCyc_GJ9C_7180_MONOMER. KEGG R02872.
- H(+) + squalene + dioxygen + NADPH ⇌ (S)-2,3-epoxysqualene + H2O + NADP(+) in the intracellular. squalene,NADPH:oxygen oxidoreductase (2,3-epoxidizing) (EC 1.14.13.132, 1.14.99.7), no gene assigned. KEGG R02874.
- Farnesyl diphosphate ⇌ diphosphate(3-) + (-)-beta-caryophyllene in the intracellular. (2E,6E)-Farnesyl-diphosphate diphosphate-lyase (caryophyllene-forming) (EC 4.2.3.57), encoded by MetaCyc_GJ9C_5668_MONOMER. KEGG R08541.
- Farnesyl diphosphate ⇌ diphosphate(3-) + trans-beta-farnesene in the intracellular. (2E,6E)-farnesyl-diphosphate diphosphate-lyase [(E)-beta-farnesene-forming] (EC 4.2.3.47), encoded by MetaCyc_GJ9C_5668_MONOMER. KEGG R08695.
- Farnesyl diphosphate ⇌ diphosphate(3-) + alpha-humulene in the intracellular. (2E,6E)-farnesyl-diphosphate diphosphate-lyase (alpha-humulene-forming) (EC 4.2.3.-, 4.2.3.104), encoded by MetaCyc_GJ9C_5668_MONOMER. KEGG R08373.
- Farnesyl diphosphate ⇌ diphosphate(3-) + (S)-beta-bisabolene in the intracellular. (2E,6E)-farnesyl-diphosphate diphosphate-lyase [(S)-beta-bisabolene-forming] (EC 4.2.3.55), encoded by MetaCyc_GJ9C_5668_MONOMER. KEGG R09623.
- Farnesyl diphosphate ⇌ diphosphate(3-) + (+)-alpha-barbatene in the intracellular. (2E,6E)-farnesyl-diphosphate diphosphate-lyase [(+)-alpha-barbatene-forming] (EC 4.2.3.69), encoded by MetaCyc_GJ9C_5668_MONOMER. KEGG R09614.
- squalene ⇌ hop-22(29)-ene in the intracellular. squalene mutase (cyclizing) (EC 5.4.99.17), encoded by BURPS668_A3275 or MetaCyc_GJ9C_7178_MONOMER. KEGG R07322.
- H2O + squalene ⇌ hopan-22-ol in the intracellular. squalene mutase (cyclizing) (EC 4.2.1.129, 5.4.99.17), encoded by BURPS668_A3275. KEGG R07323.

Genes: BURPS668_A0418, MetaCyc_GJ9C_4408_MONOMER, MetaCyc_GJ9C_7180_MONOMER, BURPS668_A3275, MetaCyc_GJ9C_7178_MONOMER, MetaCyc_GJ9C_5668_MONOMER